# Cardiolipin Biosynthesis CL(16:0/20:5(5Z,8Z,11Z,14Z,17Z)/20:2(11Z,14Z)/20:3(11Z,14Z,17Z)) (SMP0281986)

Organism: Mus musculus
Category: Metabolite Pathway / Metabolic

## Description
Cardiolipin (CL) is an important component of the inner mitochondrial membrane where it constitutes about 20% of the total lipid composition. It is essential for the optimal function of numerous enzymes that are involved in mitochondrial energy metabolism (Wikipedia). Cardiolipin biosynthesis occurs mainly in the mitochondria, but there also exists an alternative synthesis route for CDP-diacylglycerol that takes place in the endoplasmic reticulum. This second route may supplement this pathway. All membrane-localized enzymes are coloured dark green in the image. First, dihydroxyacetone phosphate (or glycerone phosphate) from glycolysis is used by the cytosolic enzyme glycerol-3-phosphate dehydrogenase [NAD(+)] to synthesize sn-glycerol 3-phosphate. Second, the mitochondrial outer membrane enzyme glycerol-3-phosphate acyltransferase esterifies an acyl-group to the sn-1 position of sn-glycerol 3-phosphate to form 1-acyl-sn-glycerol 3-phosphate (lysophosphatidic acid or LPA). Third, the enzyme 1-acyl-sn-glycerol-3-phosphate acyltransferase converts LPA into phosphatidic acid (PA or 1,2-diacyl-sn-glycerol 3-phosphate) by esterifying an acyl-group to the sn-2 position of the glycerol backbone. PA is then transferred to the inner mitochondrial membrane to continue cardiolipin synthesis. Fourth, magnesium-dependent phosphatidate cytidylyltransferase catalyzes the conversion of PA into CDP-diacylglycerol. Fifth, CDP-diacylglycerol--glycerol-3-phosphate 3-phosphatidyltransferase synthesizes phosphatidylglycerophosphate (PGP). Sixth, phosphatidylglycerophosphatase and protein-tyrosine phosphatase dephosphorylates PGP to form phosphatidylglycerol (PG). Last, cardiolipin synthase catalyzes the synthesis of cardiolipin by transferring a phosphatidyl group from a second CDP-diacylglycerol to PG. It requires a divalent metal cation cofactor.

## Reactions among these elements
1. Dihydroxyacetone phosphate + NADH => Glycerol 3-phosphate + NAD; catalyst: Glycerol-3-phosphate dehydrogenase [NAD(+)], cytoplasmic (Gpd1)
2. CDP-DG(16:0/20:5(5Z,8Z,11Z,14Z,17Z)) + Glycerol 3-phosphate => PGP(16:0/20:5(5Z,8Z,11Z,14Z,17Z)) + Cytidine monophosphate; catalyst: CDP-diacylglycerol--glycerol-3-phosphate 3-phosphatidyltransferase, mitochondrial
3. LysoPA(16:0/0:0) + Eicosapentaenoyl-CoA => Coenzyme A + PA(16:0/20:5(5Z,8Z,11Z,14Z,17Z)); catalyst: 1-Acyl-sn-glycerol-3-phosphate acyltransferase epsilon

## Proteins
Glycerol-3-phosphate dehydrogenase [NAD(+)], cytoplasmic (Gpd1, P13707); Glycerol-3-phosphate dehydrogenase [NAD(+)], cytoplasmic (Gpd1, Q5DTS5); 1-Acyl-sn-glycerol-3-phosphate acyltransferase epsilon (Agpat5, Q9D1E8); 1-acyl-sn-glycerol-3-phosphate acyltransferase epsilon (Agpat5, Q8CGN6); Phosphatidate cytidylyltransferase 2 (Cds2, Q99L43); Phosphatidate cytidylyltransferase 2 (Cds2, Q6NSU1); CDP-diacylglycerol--glycerol-3-phosphate 3-phosphatidyltransferase, mitochondrial (Pgs1, Q8BHF7); CDP-diacylglycerol--glycerol-3-phosphate 3-phosphatidyltransferase, mitochondrial (Pgs1, Q8R4R7); Phosphatidylglycerophosphatase and protein-tyrosine phosphatase 1 (Ptpmt1, Q66GT5); Phosphatidylglycerophosphatase and protein-tyrosine phosphatase 1 (Ptpmt1, Q9D622); Glycerol-3-phosphate acyltransferase; Cardiolipin synthase

## Genes in the diagram
Gpam, Crls1

## Metabolites
CDP-DG(16:0/20:5(5Z,8Z,11Z,14Z,17Z)); Coenzyme A; Cytidine monophosphate; Cytidine triphosphate; Dihydroxyacetone phosphate; Eicosapentaenoyl-CoA; Glycerol 3-phosphate; Hydrogen Ion; LysoPA(16:0/0:0); NAD; NADH; PA(16:0/20:5(5Z,8Z,11Z,14Z,17Z)); PG(16:0/16:0); PGP(16:0/20:5(5Z,8Z,11Z,14Z,17Z)); Phosphate; Pyrophosphate; Water

## References
PMID 3027100, PMID 3755721, PMID 3015943, PMID 1721057, PMID 16682971, PMID 16141072